One subsystem of AGORA2 Enterococcus faecium E1636, a genome-scale metabolic model of Enterococcus faecium E1636, version 2.01: 61 reactions and 41 genes.

reaction | equation | compartment | EC | gene rule | PMID
dTDP-4-amino-4,6-dideoxy-D-glucose ammonia-lyase(dTDP-3-oxo-4,6-dideoxy-D-glucose-forming) | dTDP-4-amino-4,6-dideoxy-D-galactose <-> dTDP-3-oxo-4,6-dideoxy-D-glucose + Ammonium | cytosol | - | WP_002391000.1 or EFME1636_RS06280 | -
R07384 | CMP + 2 proton + Plasmenylethanolamine <-> 1-Alkenyl-2-acylglycerol + CDP-ethanolamine(1-) | cytosol | - | WP_002297990.1 or EFME1636_RS07770 | -
CDP-glycerol polyglycerophosphate glycerophosphotransferase | N-Acetyl-beta-D-mannosaminyl-1,4-N-acetyl-D- glucosaminyldiphosphoundecaprenol + 45 CDPglycerol <-> 45 CMP + 45 proton + Prenol-45n teichoic acid | cytosol | - | - | -
D-alanine-polyphosphoribitol ligase | 45 D-alanine + 45 ATP + Prenol-45n teichoic acid -> 45 AMP + 45 Water + 45 Diphosphate + Prenol-45n teichoic acid-alanine substituted | cytosol | - | EFME1636_RS15480 and (dltC or EFME1636_RS15495) and EFME1636_RS15490 and EFME1636_RS15500 | -
Teichoic acid D-alanine substituted export | Peptidoglycan polymer (n-1 subunits) + Prenol-45n teichoic acid-alanine substituted <-> glycerol teichoic acid (n=45), linked, D-ala substituted + Undecaprenyl phosphate | cytosol | - | EFME1636_RS07560 and (EFME1636_RS14270 or EFME1636_RS07555) | -
UDP-N-acetylglucosamine:undecaprenylphosphate N-acetylglucosamine -1-phosphate transferase | UDP-N-acetyl-alpha-D-glucosamine(2-) + Undecaprenyl phosphate -> UMP + Undecaprenyl diphospho N-acetyl-glucosamine | cytosol | 2.7.8.33 | EFME1636_RS07610 | -
Minor teichoic acid synthesis (n=30) | Water + 30 UDP-N-acetyl-D-galactosamine(2-) + 30 UDPglucose <-> minor teichoic acid (acetylgalactosamine glucose phosphate, n=30) + 30 UDP + 30 UMP | cytosol | - | - | -
phospho-N-acetylmuramoyl-pentapeptide-transferase (gamma-glutamate) | UDP-N-acetylmuramoyl-L-alanyl-gamma-D-glutamyl-L-lysyl-D-alanyl-D-alanine + Undecaprenyl phosphate -> Undecaprenyl-diphospho-N-acetylmuramoyl-L-alanyl-gamma-D-glutamyl-L-lysyl-D-alanyl-D-alanine + UMP | cytosol | 2.7.8.13 | WP_002297990.1 or EFME1636_RS07770 | -
UDP-N-acetylglucosamine-N-acetylmuramyl-(pentapeptide)pyrophosphoryl-undecaprenol N-acetylglucosamine transferase | Undecaprenyl-diphospho-N-acetylmuramoyl-L-alanyl-gamma-D-glutamyl-L-lysyl-D-alanyl-D-alanine + UDP-N-acetyl-alpha-D-glucosamine(2-) -> proton + Undecaprenyl-diphospho-N-acetylmuramoyl-(N-acetylglucosamine)-L-alanyl-gamma-D-glutamyl-L-lysyl-D-alanyl-D-alanine + UDP | cytosol | 2.4.1.227 | EFME1636_RS07760 or WP_002297988.1 | -
glutamine synthetase (uaaGgla) | ATP + Ammonium + Undecaprenyl-diphospho-N-acetylmuramoyl-(N-acetylglucosamine)-L-alanyl-gamma-D-glutamyl-L-lysyl-D-alanyl-D-alanine -> ADP + proton + hydrogenphosphate + Undecaprenyl-diphospho-N-acetylmuramoyl-(N-acetylglucosamine)-L-alanyl-D-isoglutaminyl-L-lysyl-D-alanyl-D-alanine | cytosol | 6.3.1.2 | EFME1636_RS15850 | -
phospho-N-acetylmuramoyl-pentapeptide-transferase (meso-2,6-diaminopimelate) | Undecaprenyl phosphate + UDP-N-acetylmuramoyl-L-alanyl-D-glutamyl-meso-2,6-diaminopimeloyl-D-alanyl-D-alanine -> Undecaprenyl-diphospho-N-acetylmuramoyl-L-alanyl-D-glutamyl-meso-2,6-diaminopimeloyl-D-alanyl-D-alanine + UMP | cytosol | 2.7.8.13 | EFME1636_RS07770 or WP_002297990.1 | -
UDP-N-acetylglucosamine-N-acetylmuramyl-(pentapeptide)pyrophosphoryl-undecaprenol N-acetylglucosamine transferase | UDP-N-acetyl-alpha-D-glucosamine(2-) + Undecaprenyl-diphospho-N-acetylmuramoyl-L-alanyl-D-glutamyl-meso-2,6-diaminopimeloyl-D-alanyl-D-alanine -> proton + Undecaprenyl-diphospho-N-acetylmuramoyl-(N-acetylglucosamine)-L-ala-D-glu-meso-2,6-diaminopimeloyl-D-ala-D-ala + UDP | cytosol | 2.4.1.227 | WP_002297988.1 or EFME1636_RS07760 | -
glutamine synthetase (uaagmda) | ATP + Ammonium + Undecaprenyl-diphospho-N-acetylmuramoyl-(N-acetylglucosamine)-L-ala-D-glu-meso-2,6-diaminopimeloyl-D-ala-D-ala -> ADP + proton + hydrogenphosphate + Undecaprenyl-diphospho-N-acetylmuramoyl-(N-acetylglucosamine)-L-alanyl-D-glutaminyl-meso-2,6-diaminopimeloyl-D-alanyl-D-alanine | cytosol | 6.3.1.2 | EFME1636_RS15850 | -
Peptidoglycan subunit synthesis | Peptidoglycan polymer (n-1 subunits) + proton + Undecaprenyl-diphospho-N-acetylmuramoyl-(N-acetylglucosamine)-L-ala-D-glu-meso-2,6-diaminopimeloyl-D-ala-D-ala -> Peptidoglycan polymer (n subunits) + Carbon dioxide + Undecaprenyl diphosphate | cytosol | - | EFME1636_RS14750 or EFME1636_RS15945 or EFME1636_RS06075 | -
undecaprenyl-diphosphatase | Water + Undecaprenyl diphosphate -> proton + hydrogenphosphate + Undecaprenyl phosphate | cytosol | 3.6.1.27 | WP_002298973.1 or EFME1636_RS12845 | -
Teichoic acid glucose substituted export | Peptidoglycan polymer (n-1 subunits) + Prenol-45n teichoic acid-glucose substituted <-> glycerol teichoic acid (n=45), linked, glucose substituted + Undecaprenyl phosphate | cytosol | - | (EFME1636_RS14270 or EFME1636_RS07555) and EFME1636_RS07560 | -
Teichoic acid unsubstituted export | Peptidoglycan polymer (n-1 subunits) + Prenol-45n teichoic acid <-> glycerol teichoic acid (n=45), linked, unsubstituted + Undecaprenyl phosphate | cytosol | - | (EFME1636_RS07555 or EFME1636_RS14270) and EFME1636_RS07560 | -
Polyglycerol-phosphate alpha-glucosyltransferase | Prenol-45n teichoic acid + 45 UDPglucose <-> 45 proton + Prenol-45n teichoic acid-glucose substituted + 45 UDP | cytosol | - | - | -
Ethanolamine ammonia-lyase | Ethanolamine -> Acetaldehyde + Ammonium | cytosol | 4.3.1.7 | WP_002317684.1 or EFME1636_RS13080 | -
glucosamine-1-phosphate N-acetyltransferase | Acetyl-CoA + D-Glucosamine 1-phosphate -> N-Acetyl-D-glucosamine 1-phosphate + Coenzyme A + proton | cytosol | 2.3.1.157 | 544875.4.963_5_4.peg | -
glutamine synthetase (uaaAgld) | ATP + Ammonium + Undecaprenyl-diphospho-N-acetylmuramoyl-(N-acetylglucosamine)-L-alanyl-D-glutamyl-L-lysyl-D-alanyl-D-alanine -> ADP + proton + hydrogenphosphate + Undecaprenyl-diphospho-N-acetylmuramoyl-(N-acetylglucosamine)-L-alanyl-D-glutaminyl-L-lysyl-D-alanyl-D-alanine | cytosol | 6.3.1.2 | EFME1636_RS15850 | -
Hexadecanoyl(palmitoyl)-glycerol-3-phosphate O-acyltransferase | Glycerol 3-phosphate + fa6coa,Iso-C16:0 CoA Isohexadecanoyl-CoA <-> 1-hexadecanoyl-sn-glycerol 3-phosphate + Coenzyme A | cytosol | - | plsY or (EFME1636_RS10650 and EFME1636_RS08200) | -
isoheptadecanoyl-UDP-glucosyltransferase (monoglucosyl) | 1,2-Diisoheptadecanoyl-sn-glycerol + UDPglucose <-> proton + Monoglucosyl-1,2 diisoheptadecanoylglycerol + UDP | cytosol | - | - | -
isoheptadecanoyl-UDP-glucosyltransferase (diglucosyl) | Monoglucosyl-1,2 diisoheptadecanoylglycerol + UDPglucose <-> Diglucosyl-1,2 diisoheptadecanoylglycerol + proton + UDP | cytosol | - | - | -
isoheptadecanoyl-lipoteichoic acid synthesis (n=24), linked, unsubstituted | 24 CDPglycerol + Diglucosyl-1,2 diisoheptadecanoylglycerol <-> 24 CMP + 24 proton + Isoheptadecanoyllipoteichoic acid (n=24), linked, unsubstituted | cytosol | 2.7.8.12 | - | -
Isoheptadecanoyl-lipoteichoic acid synthesis n=24 linked glucose substituted | Isoheptadecanoyllipoteichoic acid (n=24), linked, unsubstituted + 24 UDPglucose <-> 24 proton + Isoheptadecanoyllipoteichoic acid (n=24), linked, glucose substituted + 24 UDP | cytosol | - | - | -
Isoheptadecanoyl-lipoteichoic acid synthesis n=24 unlinked D-alanine substituted | 24 D-alanine + 24 ATP + Isoheptadecanoyllipoteichoic acid (n=24), linked, unsubstituted -> 24 AMP + 24 Water + Isoheptadecanoyllipoteichoic acid (n=24), linked, D-alanine substituted + 24 Diphosphate | cytosol | - | EFME1636_RS15500 | -
isoheptadecanoyl-lipoteichoic acid synthesis (n=24), linked, N-acetylglucosamine substituted | Isoheptadecanoyllipoteichoic acid (n=24), linked, unsubstituted + 24 UDP-N-acetyl-alpha-D-glucosamine(2-) <-> 24 proton + Isoheptadecanoyllipoteichoic acid (n=24), linked, N-acetyl-D-glucosamine + 24 UDP | cytosol | 2.7.8.- | EFME1636_RS07610 | -
phosphoglucosamine mutase | D-Glucosamine 1-phosphate <-> D-Glucosamine 6-phosphate | cytosol | 5.4.2.10 | 544875.4.2327_3.peg or 544875.4.29_3.peg | -
Stearoyl-glycerol-3-phosphate O-acyltransferase | Glycerol 3-phosphate + Stearoyl-CoA (n-C18:0CoA) -> 1-octadecanoyl-sn-glycerol 3-phosphate + Coenzyme A | cytosol | - | plsY or (EFME1636_RS10650 and EFME1636_RS08200) | -
Stearoyl-UDP-glucosyltransferase monoglucosyl | 1,2-Diacyl-sn-glycerol (dioctadecanoyl, n-C18:0) + UDPglucose -> proton + Monoglucosyl-1,2 distearoylglycerol + UDP | cytosol | - | - | -
Stearoyl-UDP-glucosyltransferase diglucosyl | Monoglucosyl-1,2 distearoylglycerol + UDPglucose -> Diglucosyl-1,2 distearoylglycerol + proton + UDP | cytosol | - | - | -
stearoyl-lipoteichoic acid synthesis (n=24), linked, unsubstituted | 24 CDPglycerol + Diglucosyl-1,2 distearoylglycerol <-> 24 CMP + 24 proton + Stearoyllipoteichoic acid (n=24), linked, unsubstituted | cytosol | 2.7.8.12 | - | -
Stearoyl-lipoteichoic acsd synthesis n=24 linked glucose substituted | Stearoyllipoteichoic acid (n=24), linked, unsubstituted + 24 UDPglucose <-> 24 proton + Stearoyllipoteichoic acid (n=24), linked, glucose substituted + 24 UDP | cytosol | - | - | -
Stearoyl-lipoteichoic acid synthesis n=24 unlinked D-alanine substituted | 24 D-alanine + 24 ATP + Stearoyllipoteichoic acid (n=24), linked, unsubstituted -> 24 AMP + 24 Water + 24 Diphosphate + Stearoyllipoteichoic acid (n=24), linked, D-alanine substituted | cytosol | - | EFME1636_RS15500 | -
stearoyl-lipoteichoic acid synthesis (n=24), linked, N-acetylglucosamine substituted | Stearoyllipoteichoic acid (n=24), linked, unsubstituted + 24 UDP-N-acetyl-alpha-D-glucosamine(2-) <-> 24 proton + Stearoyllipoteichoic acid (n=24), linked, N-acetyl-D-glucosamine + 24 UDP | cytosol | 2.7.8.- | EFME1636_RS07610 | -
Tetradecanoyl-CoA(myristoyl)-glycerol-3-phosphate O-acyltransferase | Glycerol 3-phosphate + Tetradecanoyl-CoA (n-C14:0CoA) <-> 1-tetradecanoyl-sn-glycerol 3-phosphate + Coenzyme A | cytosol | - | plsY or (EFME1636_RS10650 and EFME1636_RS08200) | -
DTDP-4-Dehydrorhamnose 3, 5-Epimerase | dTDP-4-dehydro-6-deoxy-alpha-D-glucose(2-) -> dTDP-4-dehydro-6-deoxy-L-mannose(2-) | cytosol | 5.1.3.13 | rfbC or EFME1636_RS07585 | -
anteisoheptadecanoyl-lipoteichoic acid synthesis (n=24), linked, unsubstituted | 24 CDPglycerol + Diglucosyl-1,2 dianteisoheptadecanoylglycerol <-> Anteisoheptadecanoyllipoteichoic acid (n=24), linked, unsubstituted + 24 CMP + 24 proton | cytosol | 2.7.8.12 | - | -
Anteisoheptadecanoyl-lipoteichoic acid synthesis n=24 linked glucose substituted | Anteisoheptadecanoyllipoteichoic acid (n=24), linked, unsubstituted + 24 UDPglucose <-> Anteisoheptadecanoyllipoteichoic acid (n=24), linked, glucose substituted + 24 proton + 24 UDP | cytosol | - | - | -
Anteisoheptadecanoyl-lipoteichoic acid synthesis n=24 unlinked D-alanine substituted | Anteisoheptadecanoyllipoteichoic acid (n=24), linked, unsubstituted + 24 D-alanine + 24 ATP -> Anteisoheptadecanoyllipoteichoic acid (n=24), linked, D-alanine substituted + 24 AMP + 24 Water + 24 Diphosphate | cytosol | - | EFME1636_RS15500 | -
anteisoheptadecanoyl-lipoteichoic acid synthesis (n=24), linked, N-acetylglucosamine substituted | Anteisoheptadecanoyllipoteichoic acid (n=24), linked, unsubstituted + 24 UDP-N-acetyl-alpha-D-glucosamine(2-) <-> Anteisoheptadecanoyllipoteichoic acid (n=24), linked, N-acetyl-D-glucosamine + 24 proton + 24 UDP | cytosol | 2.7.8.- | EFME1636_RS07610 | -
Myristoyl-lipoteichoic acid synthesis n=24 unlinked D-alanine substituted | 24 D-alanine + 24 ATP + Myristoyllipoteichoic acid (n=24), linked, unsubstituted -> 24 AMP + 24 Water + Myristoyllipoteichoic acid (n=24), linked, D-alanine substituted + 24 Diphosphate | cytosol | - | EFME1636_RS15500 | -
Palmitoyl-lipoteichoic acid synthesis n=24 unlinked D-alanine substituted | 24 D-alanine + 24 ATP + Palmitoyllipoteichoic acid (n=24), linked, unsubstituted -> 24 AMP + 24 Water + Palmitoyllipoteichoic acid (n=24), linked, D-alanine substituted + 24 Diphosphate | cytosol | - | EFME1636_RS15500 | -
Anteisopentadecanoyl-lipoteichoic acid synthesis n=24 unlinked D-alanine substituted | Anteisopentadecanoyllipoteichoic acid (n=24), linked, unsubstituted + 24 D-alanine + 24 ATP -> Anteisopentadecanoyllipoteichoic acid (n=24), linked, D-alanine substituted + 24 AMP + 24 Water + 24 Diphosphate | cytosol | - | EFME1636_RS15500 | -
Isotetradecanoyl-lipoteichoic acid synthesis n=24 unlinked D-alanine substituted | 24 D-alanine + 24 ATP + Isotetradecanoyllipoteichoic acid (n=24), linked, unsubstituted -> 24 AMP + 24 Water + Isotetradecanoyllipoteichoic acid (n=24), linked, D-alanine substituted + 24 Diphosphate | cytosol | - | EFME1636_RS15500 | -
Isopentadecanoyl-lipoteichoic acid synthesis n=24 unlinked D-alanine substituted | 24 D-alanine + 24 ATP + Isopentadecanoyllipoteichoic acid (n=24), linked, unsubstituted -> 24 AMP + 24 Water + Isopentadecanoyllipoteichoic acid (n=24), linked, D-alanine substituted + 24 Diphosphate | cytosol | - | EFME1636_RS15500 | -
Isohexadecanoyl-lipoteichoic acid synthesis n=24 unlinked D-alanine substituted | 24 D-alanine + 24 ATP + Isohexadecanoyllipoteichoic acid (n=24), linked, unsubstituted -> 24 AMP + 24 Water + Isohexadecanoyllipoteichoic acid (n=24), linked, D-alanine substituted + 24 Diphosphate | cytosol | - | EFME1636_RS15500 | -
myristoyl-lipoteichoic acid synthesis (n=24), linked, N-acetylglucosamine substituted | Myristoyllipoteichoic acid (n=24), linked, unsubstituted + 24 UDP-N-acetyl-alpha-D-glucosamine(2-) <-> 24 proton + Myristoyllipoteichoic acid (n=24), linked, N-acetyl-D-glucosamine + 24 UDP | cytosol | 2.7.8.- | EFME1636_RS07610 | -
palmitoyl-lipoteichoic acid synthesis (n=24), linked, N-acetylglucosamine substituted | Palmitoyllipoteichoic acid (n=24), linked, unsubstituted + 24 UDP-N-acetyl-alpha-D-glucosamine(2-) <-> 24 proton + Palmitoyllipoteichoic acid (n=24), linked, N-acetyl-D-glucosamine + 24 UDP | cytosol | 2.7.8.- | EFME1636_RS07610 | -
anteisopentadecanoyl-lipoteichoic acid synthesis (n=24), linked, N-acetylglucosamine substituted | Anteisopentadecanoyllipoteichoic acid (n=24), linked, unsubstituted + 24 UDP-N-acetyl-alpha-D-glucosamine(2-) <-> Anteisopentadecanoyllipoteichoic acid (n=24), linked, N-acetyl-D-glucosamine + 24 proton + 24 UDP | cytosol | 2.7.8.- | EFME1636_RS07610 | -
isotetradecanoyl-lipoteichoic acid synthesis (n=24), linked, N-acetylglucosamine substituted | Isotetradecanoyllipoteichoic acid (n=24), linked, unsubstituted + 24 UDP-N-acetyl-alpha-D-glucosamine(2-) <-> 24 proton + Isotetradecanoyllipoteichoic acid (n=24), linked, N-acetyl-D-glucosamine + 24 UDP | cytosol | 2.7.8.- | EFME1636_RS07610 | -
isopentadecanoyl-lipoteichoic acid synthesis (n=24), linked, N-acetylglucosamine substituted | Isopentadecanoyllipoteichoic acid (n=24), linked, unsubstituted + 24 UDP-N-acetyl-alpha-D-glucosamine(2-) <-> 24 proton + Isopentadecanoyllipoteichoic acid (n=24), linked, N-acetyl-D-glucosamine + 24 UDP | cytosol | 2.7.8.- | EFME1636_RS07610 | -
isohexadecanoyl-lipoteichoic acid synthesis (n=24), linked, N-acetylglucosamine substituted | Isohexadecanoyllipoteichoic acid (n=24), linked, unsubstituted + 24 UDP-N-acetyl-alpha-D-glucosamine(2-) <-> 24 proton + Isohexadecanoyllipoteichoic acid (n=24), linked, N-acetyl-D-glucosamine + 24 UDP | cytosol | 2.7.8.- | EFME1636_RS07610 | -
UDP-N-acetylenolpyruvoylglucosamine reductase | proton + Nicotinamide adenine dinucleotide phosphate - reduced + UDP-N-acetyl-3-O-(1-carboxyvinyl)-D-glucosamine -> Nicotinamide adenine dinucleotide phosphate + UDP-N-acetylmuramate | cytosol | 1.1.1.158 | WP_002317944.1 or EFME1636_RS06695 | -
UDP-N-acetylmuramoyl-L-alanine synthetase | L-alanine + ATP + UDP-N-acetylmuramate -> ADP + proton + hydrogenphosphate + UDP-N-acetylmuramoyl-L-alanine | cytosol | 6.3.2.8 | EFME1636_RS11990 | -
UDP-N-acetylmuramoyl-L-alanyl-D-glutamate synthetase | ATP + D-Glutamate + UDP-N-acetylmuramoyl-L-alanine -> ADP + proton + hydrogenphosphate + UDP-N-acetylmuramoyl-L-alanyl-D-glutamate | cytosol | 6.3.2.9 | WP_002297989.1 or EFME1636_RS07765 | -
UDP-N-acetylmuramoyl-L-alanyl-D-glutamate:L-lysine ligase | ATP + L-lysine + UDP-N-acetylmuramoyl-L-alanyl-D-glutamate <-> ADP + proton + hydrogenphosphate + UDP-N-acetylmuramoyl-L-alanyl-alpha-D-glutamyl-L-lysine | cytosol | - | E6A31_RS08000 or EFME1636_RS05550 | -
UDP-N-acetylmuramoyl-L-alanyl-D-glutamyl-meso-2,6-diaminopimelate synthetase | meso-2,6-Diaminoheptanedioate + ATP + UDP-N-acetylmuramoyl-L-alanyl-D-glutamate -> ADP + proton + hydrogenphosphate + UDP-N-acetylmuramoyl-L-alanyl-D-gamma-glutamyl-meso-2,6-diaminopimelate | cytosol | 6.3.2.13 | E6A31_RS09935 | -
UDP-N-acetylmuramoyl-L-alanyl-D-glutamyl-meso-2,6-diaminopimeloyl-D-alanyl-D-alanine synthetase | D-Alanyl-D-alanine + ATP + UDP-N-acetylmuramoyl-L-alanyl-D-gamma-glutamyl-meso-2,6-diaminopimelate -> ADP + proton + hydrogenphosphate + UDP-N-acetylmuramoyl-L-alanyl-D-glutamyl-meso-2,6-diaminopimeloyl-D-alanyl-D-alanine | cytosol | 6.3.2.15 | WP_002317074.1 | -
Undecaprenyl diphosphate synthase | Farnesyl diphosphate + 8 Isopentenyl diphosphate -> 8 Diphosphate + Undecaprenyl diphosphate | cytosol | 2.5.1.31 | EFME1636_RS04335 | -

Genes: EFME1636_RS07610, WP_002391000.1, EFME1636_RS06280, EFME1636_RS15480, dltC, EFME1636_RS15495, EFME1636_RS15490, EFME1636_RS15500, E6A31_RS08000, EFME1636_RS05550, WP_002297990.1, EFME1636_RS07770, WP_002317684.1, EFME1636_RS13080, 544875.4.963_5_4.peg, EFME1636_RS15850, plsY, EFME1636_RS10650, EFME1636_RS08200, EFME1636_RS14750, EFME1636_RS15945, EFME1636_RS06075, 544875.4.2327_3.peg, 544875.4.29_3.peg, rfbC, EFME1636_RS07585, EFME1636_RS07560, EFME1636_RS14270, EFME1636_RS07555, E6A31_RS09935, EFME1636_RS07760, WP_002297988.1, WP_002297989.1, EFME1636_RS07765, EFME1636_RS11990, WP_002317944.1, EFME1636_RS06695, WP_002298973.1, EFME1636_RS12845, EFME1636_RS04335, WP_002317074.1

Subsystem: Cell wall biosynthesis